One subsystem of AGORA 1.03 Ruminococcus gnavus ATCC 29149, a genome-scale metabolic model of Ruminococcus gnavus ATCC 29149: 11 reactions and 11 genes.

- N6-(1,2-Dicarboxyethyl)-AMP <=> AMP + Fumarate in the cytosol. adenylsuccinate lyase (EC 4.3.2.2), encoded by 411470.6.peg.1487.
- (S)-2-[5-Amino-1-(5-phospho-D-ribosyl)imidazole-4-carboxamido]succinate <=> 5-Amino-1-(5-Phospho-D-ribosyl)imidazole-4-carboxamide + Fumarate in the cytosol. adenylosuccinate lyase (EC 4.3.2.2), encoded by 411470.6.peg.1487.
- 10-Formyltetrahydrofolate + 5-Amino-1-(5-Phospho-D-ribosyl)imidazole-4-carboxamide <=> 5-Formamido-1-(5-phospho-D-ribosyl)imidazole-4-carboxamide + 5,6,7,8-Tetrahydrofolate in the cytosol. Phosphoribosylaminoimidazolecarboxamide Formyltransferase (EC 2.1.2.3), encoded by 411470.6.peg.577.
- Water + IMP <=> 5-Formamido-1-(5-phospho-D-ribosyl)imidazole-4-carboxamide in the cytosol. IMP Cyclohydrolase (EC 2.1.2.3, 3.5.4.10), encoded by 411470.6.peg.578.
- L-glutamine + Water + 5-Phospho-alpha-D-ribose 1-diphosphate => L-glutamate(1-) + Diphosphate + 5-Phospho-beta-D-ribosylamine in the cytosol. Glutamine Phosphoribosyldiphosphate Amidotransferase (EC 2.4.2.14), encoded by 411470.6.peg.1486.
- ATP + Glycine + 5-Phospho-beta-D-ribosylamine => ADP + N1-(5-Phospho-D-ribosyl)glycinamide + proton + hydrogenphosphate in the cytosol. phosphoribosylglycinamide synthetase, encoded by 411470.6.peg.2230.
- 10-Formyltetrahydrofolate + N1-(5-Phospho-D-ribosyl)glycinamide => N2-Formyl-N1-(5-phospho-D-ribosyl)glycinamide + proton + 5,6,7,8-Tetrahydrofolate in the cytosol. phosphoribosylglycinamide formyltransferase, irreversible, encoded by 411470.6.peg.2231.
- ATP + N2-Formyl-N1-(5-phospho-D-ribosyl)glycinamide + L-glutamine + Water => ADP + 2-(Formamido)-N1-(5-phospho-D-ribosyl)acetamidine + L-glutamate(1-) + proton + hydrogenphosphate in the cytosol. Phosphoribosylformylglycinamidine Synthase (EC 6.3.5.3), encoded by 411470.6.peg.285.
- ATP + 2-(Formamido)-N1-(5-phospho-D-ribosyl)acetamidine => ADP + 5-amino-1-(5-phospho-D-ribosyl)imidazole + 2 proton + hydrogenphosphate in the cytosol. phosphoribosylaminoimidazole synthase (EC 6.3.3.1), encoded by 411470.6.peg.2232.
- 5-amino-1-(5-phospho-D-ribosyl)imidazole + ATP + Bicarbonate => 5-amino-1-(5-phospho-D-ribosyl)imidazole-4-carboxylate + ADP + proton + hydrogenphosphate in the cytosol. Phosphoribosylaminoimidazole carboxylase, encoded by 411470.6.peg.2233.
- 5-amino-1-(5-phospho-D-ribosyl)imidazole-4-carboxylate + L-aspartate(1-) + ATP => (S)-2-[5-Amino-1-(5-phospho-D-ribosyl)imidazole-4-carboxamido]succinate + ADP + proton + hydrogenphosphate in the cytosol. phosphoribosylaminoimidazolesuccinocarboxamide synthase (EC 6.3.2.6), encoded by 411470.6.peg.1484 and 411470.6.peg.1485.

Subsystem: Purine synthesis